One subsystem of AGORA 1.03 Campylobacter upsaliensis JV21, a genome-scale metabolic model of Campylobacter upsaliensis JV21: 17 reactions and 9 genes.

- L-alanine + H+ + Pimeloyl-CoA <=> 8-Amino-7-oxononanoate + CO2 + CoA in the cytosol. 8-amino-7-oxononanoate synthase (EC 2.3.1.47), encoded by 888826.3.peg.294.
- 8-Amino-7-oxononanoate + S-Adenosyl-L-methionine <=> S-Adenosyl-4-methylthio-2-oxobutanoate + 7,8-Diaminononanoate in the cytosol. adenosylmethionine-8-amino-7-oxononanoate transaminase (EC 2.6.1.62), encoded by 888826.3.peg.506.
- ATP + CO2 + 7,8-Diaminononanoate => ADP + Dethiobiotin + 3 H+ + phosphate in the cytosol. dethiobiotin synthase (EC 6.3.3.3), encoded by 888826.3.peg.507.
- S-Adenosyl-L-methionine + Dethiobiotin + Sulfur => Biotin + 5-Deoxyadenosine + H+ + L-methionine in the cytosol. Biotin synthase (EC 2.8.1.6), encoded by 888826.3.peg.1229.
- L-alanine + H+ + Pimeloyl-ACP <=> 8-Amino-7-oxononanoate + acyl carrier protein + CO2 in the cytosol. 8-amino-7-oxononanoate synthase (pimeloyl-ACP) (EC 2.3.1.47), encoded by 888826.3.peg.294.
- Biotinyl-5-AMP + Diphosphate => ATP + Biotin + H+ in the cytosol. biotin-[acetyl-CoA-carboxylase] ligase, irreversible, encoded by 888826.3.peg.1258.
- Holocarboxylase (biotin covalent bound to Lys residue of apoC) + ATP + Bicarbonate => ADP + Carboxybiotin-carboxyl-carrier protein + H+ + phosphate in the cytosol. biotin-carboxyl-carrier-protein:carbon-dioxide ligase (ADP-forming), encoded by 888826.3.peg.1258 and 888826.3.peg.1503 and 888826.3.peg.1504.
- S-Adenosyl-L-methionine + Malonyl-CoA => S-Adenosyl-L-homocysteine + Malonyl-CoA methyl ester in the cytosol. Malonyl-CoA methyltransferase BioC, no gene assigned.
- H+ + Malonyl-[acyl-carrier protein] + Malonyl-CoA methyl ester => 3-ketoglutaryl-ACP methyl ester + CO2 + CoA in the cytosol. Malonyl-CoA condensation catalyzed by FabH, encoded by 888826.3.peg.296.
- 3-ketoglutaryl-ACP methyl ester + H+ + NADPH => 3-hydroxyglutaryl-ACP methyl ester + NADP+ in the cytosol. 3-ketoacyl-ACP-reductase (FabG), encoded by 888826.3.peg.296.
- 3-hydroxyglutaryl-ACP methyl ester => Enoylglutaryl-ACP methyl ester + H2O in the cytosol. 3-hydroxyacyl-ACP-dehydratase (FabZ), encoded by 888826.3.peg.296.
- Enoylglutaryl-ACP methyl ester + H+ + NADPH => Glutaryl-ACP methyl ester + NADP+ in the cytosol. Enoyl-ACP-reductase (FabI), encoded by 888826.3.peg.296.
- Glutaryl-ACP methyl ester + H+ + Malonyl-[acyl-carrier protein] => 3-ketopimeloyl-ACP methyl ester + acyl carrier protein + CO2 in the cytosol. Glutaryl-ACP condensation catalyzed by FabB or FabF, encoded by 888826.3.peg.296.
- 3-ketopimeloyl-ACP methyl ester + H+ + NADPH => 3-hydroxypimeloyl-ACP methyl ester + NADP+ in the cytosol. 3-ketoacyl-ACP-reductase (FabG), encoded by 888826.3.peg.296.
- 3-hydroxypimeloyl-ACP methyl ester => Enoylpimeloyl-ACP methyl ester + H2O in the cytosol. 3-hydroxyacyl-ACP-dehydratase (FabZ), encoded by 888826.3.peg.296.
- Enoylpimeloyl-ACP methyl ester + H+ + NADPH => NADP+ + Pimeloyl-ACP methyl ester in the cytosol. Enoyl-ACP-reductase (FabI), encoded by 888826.3.peg.296.
- H2O + Pimeloyl-ACP methyl ester => H+ + methanol + Pimeloyl-ACP in the cytosol. Cleavage of ester from pimeloyl-ACP methyl ester (BioH), encoded by 888826.3.peg.295.

Subsystem: Biotin metabolism